One subsystem of AGORA2 Klebsiella pneumoniae NTUH K2044, a genome-scale metabolic model of Klebsiella pneumoniae NTUH K2044, version 2.01: 3 reactions and 3 genes.
Reactions are grouped by the subsystem they have in other AGORA2 strains.

1. Glycodeoxycholate hydrolysis by bile salt hydrolase (EC 3.5.1.24), periplasmatic
   Glycodeoxycholic Acid + Water -> deoxycholic acid + Glycine + proton  (periplasm)

2. rxn03289
   3alpha,7alpha,12alpha,24-Tetrahydroxy-5beta-cholestanoyl-CoA + Nicotinamide adenine dinucleotide <-> 3alpha,7alpha,12alpha-trihydroxy-24-oxo-5beta-cholestan-26-oyl-CoA(4-) + proton + Nicotinamide adenine dinucleotide - reduced  (cytoplasm)
   Genes: KP1_RS18450 or KP1_RS01010 or KP1_RS14640

3. Taurodeoxycholate hydrolysis by bile salt hydrolase (EC 3.5.1.24), periplasmatic
   Water + Taurodeoxycholic acid -> deoxycholic acid + Taurine  (periplasm)

Genes: KP1_RS18450, KP1_RS01010, KP1_RS14640

Subsystem: Bile acid metabolism